One subsystem of Model Exported from COBRA Toolbox (emilpaulitz/PCM), a genome-scale metabolic model of an organism or community that the file does not name: 5 reactions and 7 genes.

1. pyruvate:pyruvate acetaldehydetransferase (decarboxylating);, EC 2.2.1.6
   2 Pyruvate + H+, proton → CO2, carbon dioxide + 2-Acetolactate  (chloroplast)
   Genes: LOC125188672 or LOC125195690 or LOC125215422

2. (2R,3S)-3-methylmalate:NAD+ oxidoreductase, EC 1.1.1.85
   NADH + CO2, carbon dioxide + 2 H+, proton + 2-Oxobutanoate ⇌ NAD+ + D-erythro-3-Methylmalate  (chloroplast)
   Genes: LOC125205381 or lcl_NC_062966.1_prot_XP_047960230.1_3122

3. (R)-2-methylmalate hydro-lyase (2-methylmaleate-forming), EC 4.2.1.35
   (R)-2-Methylmalate → H2O, water + 2-Methylmaleate  (chloroplast)
   Genes: lcl_NC_062968.1_prot_XP_047980798.1_4472 or lcl_NC_062970.1_prot_XP_047951821.1_5626
   Note: Evidence and GPR from Uniprot or BRENDA

4. 2-methylmaleate hydratase;, EC 4.2.1.35
   H2O, water + 2-Methylmaleate → D-erythro-3-Methylmalate  (chloroplast)
   Genes: lcl_NC_062968.1_prot_XP_047980798.1_4472 or lcl_NC_062970.1_prot_XP_047951821.1_5626
   Note: Evidence and GPR from Uniprot or BRENDA

5. rxn05109, EC 2.3.3.21
   H2O, water + Pyruvate + [FA0705] CoA 2:0 [Acetyl coenzyme A] + H+, proton → CoA + (R)-2-Methylmalate  (chloroplast)
   Genes: unknown gene
   Note: Evidence and GPR from Uniprot or BRENDA

Subsystem: C5-Branched dibasic acid metabolism